One subsystem of bin1 (pavan-kumar-s/community_modelling), a genome-scale metabolic model of an organism or community that the file does not name: 22 reactions and 10 genes.

- Phosphate + Pyruvate + ATP => PPi + 2 H+ + AMP + Phosphoenolpyruvate in the cytosol. ATP:pyruvate,phosphate phosphotransferase (EC 2.7.9.1), no gene assigned. KEGG R00206; MetaNetX MNXR103107.
- H2O + CO2 + Phosphoenolpyruvate => Phosphate + H+ + Oxaloacetate in the cytosol. phosphate:oxaloacetate carboxy-lyase (adding phosphate;phosphoenolpyruvate-forming) (EC 4.1.1.31), encoded by NODE_35_12789_15437. KEGG R00345; MetaNetX MNXR103096.
- H2O + Acetyl-CoA + Oxaloacetate => H+ + CoA + Citrate in the cytosol. acetyl-CoA:oxaloacetate C-acetyltransferase (thioester-hydrolysing) (EC 2.3.3.16, 2.3.3.1, 4.1.3.7), encoded by NODE_3_497188_495908. KEGG R00351; MetaNetX MNXR96920.
- Citrate <=> Isocitrate in the cytosol. citrate hydroxymutase (EC 4.2.1.3, 4.2.1.4), encoded by (NODE_1_668394_671063 or NODE_5_295166_297760) and NODE_5_169580_171742. KEGG R01324; MetaNetX MNXR95384.
- NADP + Isocitrate => CO2 + 2-Oxoglutarate + NADPH in the cytosol. Isocitrate:NADP+ oxidoreductase (decarboxylating) (EC 1.1.1.42), encoded by NODE_22_56327_55089. KEGG R00267; MetaNetX MNXR100781.
- 2 H+ + 2-Oxoglutarate + L-Glutamine + 2 Reducedferredoxin => 2 L-Glutamate + 2 Oxidizedferredoxin in the cytosol. L-Glutamate:ferredoxin oxidoreductase (transaminating) (EC 1.4.7.1), encoded by NODE_2_736169_740626.
- NH3 + ATP + L-Glutamate => Phosphate + H+ + ADP + L-Glutamine in the cytosol. L-Glutamate:ammonia ligase (ADP-forming) (EC 6.3.1.2), encoded by NODE_35_68242_69648. KEGG R00253; MetaNetX MNXR100024.
- NAD + Isocitrate => CO2 + NADH + 2-Oxoglutarate in the cytosol. Isocitrate:NAD+ oxidoreductase (decarboxylating) (EC 1.1.1.286, 1.1.1.41), encoded by (NODE_1_1114693_1115745 or NODE_5_241618_240548) and NODE_22_56327_55089. KEGG R00709; MetaNetX MNXR100782.
- NADP + Isocitrate <=> H+ + NADPH + Oxalosuccinate in the cytosol. Isocitrate:NADP+ oxidoreductase (decarboxylating) (EC 1.1.1.42), encoded by NODE_22_56327_55089. KEGG R01899; MetaNetX MNXR105340.
- H+ + Oxalosuccinate => CO2 + 2-Oxoglutarate in the cytosol. oxalosuccinate carboxy-lyase (2-oxoglutarate-forming) (EC 1.1.1.42), encoded by NODE_22_56327_55089. KEGG R00268; MetaNetX MNXR105305.
- NADP + D-threo-Isocitric acid <=> H+ + NADPH + Oxalosuccinate in the cytosol. Isocitrate:NADP+ oxidoreductase (EC 1.1.1.42), encoded by NODE_22_56327_55089.
- NADP + D-erythro-Isocitric acid <=> H+ + NADPH + Oxalosuccinate in the cytosol. Isocitrate:NADP+ oxidoreductase (EC 1.1.1.42), encoded by NODE_22_56327_55089.
- Isocitrate <=> H2O + cis-Aconitate in the cytosol. isocitrate hydro-lyase (cis-aconitate-forming) (EC 4.2.1.3, 4.2.1.4), encoded by (NODE_1_668394_671063 or NODE_5_295166_297760) and NODE_5_169580_171742. KEGG R01900; MetaNetX MNXR95387.
- Citrate <=> H2O + cis-Aconitate in the cytosol. citrate hydro-lyase (cis-aconitate-forming) (EC 4.2.1.3, 4.2.1.4), encoded by (NODE_1_668394_671063 or NODE_5_295166_297760) and NODE_5_169580_171742. KEGG R01325; MetaNetX MNXR95386.
- D-threo-Isocitric acid <=> H2O + cis-Aconitate in the cytosol. isocitrate hydro-lyase (cis-aconitate-forming) (EC 4.2.1.3, 4.2.1.4), encoded by (NODE_1_668394_671063 or NODE_5_295166_297760) and NODE_5_169580_171742.
- D-erythro-Isocitric acid <=> H2O + cis-Aconitate in the cytosol. isocitrate hydro-lyase (cis-aconitate-forming) (EC 4.2.1.3, 4.2.1.4), encoded by (NODE_1_668394_671063 or NODE_5_295166_297760) and NODE_5_169580_171742.
- Citrate <=> D-threo-Isocitric acid in the cytosol. citrate hydroxymutase (EC 4.2.1.3, 4.2.1.4), encoded by (NODE_1_668394_671063 or NODE_5_295166_297760) and NODE_5_169580_171742.
- NADP + D-threo-Isocitric acid => CO2 + 2-Oxoglutarate + NADPH in the cytosol. Isocitrate:NADP+ oxidoreductase (decarboxylating) (EC 1.1.1.42), encoded by NODE_22_56327_55089.
- Citrate <=> D-erythro-Isocitric acid in the cytosol. citrate hydroxymutase (EC 4.2.1.3, 4.2.1.4), encoded by (NODE_1_668394_671063 or NODE_5_295166_297760) and NODE_5_169580_171742.
- NADP + D-erythro-Isocitric acid => CO2 + 2-Oxoglutarate + NADPH in the cytosol. Isocitrate:NADP+ oxidoreductase (decarboxylating) (EC 1.1.1.42), encoded by NODE_22_56327_55089.
- NH3 + ATP + Undecaprenyl-diphospho-N-acetylmuramoyl-(N-acetylglucosamine)-L-alanyl-D-glutamyl-L-lysyl-D-alanyl-D-alanine => Phosphate + H+ + ADP + Undecaprenyl-diphospho-N-acetylmuramoyl-(N-acetylglucosamine)-L-alanyl-D-glutaminyl-L-lysyl-D-alanyl-D-alanine in the cytosol. glutamine synthetase, putative (EC 6.3.1.2), encoded by NODE_35_68242_69648.
- NH3 + ATP + Undecaprenyl-diphospho-N-acetylmuramoyl--N-acetylglucosamine-L-ala-D-glu-meso-2-6-diaminopimeloyl-D-ala-D-ala => Phosphate + H+ + ADP + Undecaprenyl-diphospho-N-acetylmuramoyl-(N-acetylglucosamine)-L-alanyl-D-glutaminyl-meso-2,6-diaminopimeloyl-D-alanyl-D-alanine in the cytosol. glutamine synthetase, putative (EC 6.3.1.2), encoded by NODE_35_68242_69648.

Subsystem: L-glutamine biosynthesis III